One subsystem of Automatically generated model for Zebrafish-Full-dko - Zebrafish-Full-dko (SimonLammmm/ad-pd-retinoid), a genome-scale metabolic model of an organism or community that the file does not name: 6 reactions.
The model file names no subsystems; reactions are grouped by the subsystem or pathway that their identifiers have in BiGG, VMH, KEGG or MetaCyc, so a group may be only a fragment of its pathway.

- Hydroxymethylglutaryl CoA C27H39N7O20P3S -> Acetyl-CoA + Acetoacetate in the mitochondrial matrix. (S)-3-hydroxy-3-methylglutaryl-CoA acetoacetate-lyase (acetyl-CoA-forming) [mitochondria] (EC 4.1.3.4), no gene assigned.
- NADPH [cytoplasm] + H+ [cytoplasm] + 2 Farnesyl diphosphate [membrane] -> NADP+ [cytoplasm] + 2 Diphosphate [cytoplasm] + Squalene C30H50 [membrane]. squalene synthase [endoplasmic reticulum membrane] (EC 2.5.1.21), no gene assigned.
- NADPH [cytoplasm] + O2 [cytoplasm] + H+ [cytoplasm] + Squalene C30H50 [membrane] -> H2O [cytoplasm] + NADP+ [cytoplasm] + (S)-2,3-Epoxysqualene [membrane]. Squalene,hydrogen-donor:oxygen oxidoreductase (2,3-epoxidizing) [endoplasmic reticulum membrane] (EC 1.14.99.7), no gene assigned.
- NADP+ [endoplasmic reticulum lumen] + O2 [endoplasmic reticulum lumen] + 4-Methylzymosterol intermediate 2 C28H44O [membrane] -> NADPH [endoplasmic reticulum lumen] + CO2 [endoplasmic reticulum lumen] + H+ [endoplasmic reticulum lumen] + zymosterol intermediate 2 [endoplasmic reticulum lumen]. C-4 methyl sterol oxidase [endoplasmic reticulum membrane], no gene assigned.
- NADPH [endoplasmic reticulum lumen] + H+ [endoplasmic reticulum lumen] + zymosterol intermediate 2 [endoplasmic reticulum lumen] -> NADP+ [endoplasmic reticulum lumen] + Zymosterol C27H44O [membrane]. C-3 sterol keto reductase (zymosterol) [endoplasmic reticulum membrane], no gene assigned.
- Zymosterol C27H44O -> Chlstol r in the membrane. delta8,24-Cholestadien-3beta-ol delta7-delta8-isomerase [endoplasmic reticulum membrane] (EC 5.3.3.5), no gene assigned.

Subsystem: Cholesterol metabolism